Pathway: Metabolic pathways - Microcaecilia unicolor (part 11 of 14)
KEGG pathway muo01100
Organism: Microcaecilia unicolor (Eukaryotes > Animals > Amphibians > Gymnophiona)
Genes are placed on KEGG's reference pathway by orthology. The organism may not use every step.

[Further reactions]
* 3-Methoxytyramine <=> 3-Methoxy-4-hydroxyphenylacetaldehyde. 3-Methoxytyramine + H2O + Oxygen <=> 3-Methoxy-4-hydroxyphenylacetaldehyde + Hydrogen peroxide + Ammonia (R04890, EC 1.4.3.4). Catalysed by monoamine oxidase: 115458927, 115469568, 115469747.
* 3-Methoxy-4-hydroxyphenylacetaldehyde <=> Homovanillate. 3-Methoxy-4-hydroxyphenylacetaldehyde + NAD+ + H2O <=> Homovanillate + NADH + H+ (R04888, EC 1.2.1.5). Catalysed by aldehyde dehydrogenase (NAD(P)+): 115480105, ALDH3B1.
* Homovanillate <=> 3,4-Dihydroxyphenylacetate. S-Adenosyl-L-methionine + 3,4-Dihydroxyphenylacetate <=> S-Adenosyl-L-homocysteine + Homovanillate (R03304, EC 2.1.1.6). Catalysed by catechol O-methyltransferase: 115463446, 115467821, COMT.
* 3-Methoxy-4-hydroxyphenylacetaldehyde <=> Homovanillate. 3-Methoxy-4-hydroxyphenylacetaldehyde + NADP+ + H2O <=> Homovanillate + NADPH + H+ (R04889, EC 1.2.1.5). Catalysed by aldehyde dehydrogenase (NAD(P)+): 115480105, ALDH3B1.
* gamma-L-Glutamyl-L-cysteine <=> 5-Oxoproline + L-Cysteine (R02743, EC 4.3.2.9). Catalysed by gamma-glutamylcyclotransferase: GGCT (115472104).
* 5-Oxoproline <=> L-Glutamate. ATP + 5-Oxoproline + 2 H2O <=> ADP + Orthophosphate + L-Glutamate (R00251, EC 3.5.2.9). Catalysed by 5-oxoprolinase (ATP-hydrolysing): OPLAH (115481087).
* Propanoate <=> Propanoyl-CoA. ATP + Propanoate + CoA <=> AMP + Diphosphate + Propanoyl-CoA (R00925, EC 6.2.1.1, 6.2.1.17). Catalysed by acetyl-CoA synthetase: ACSS1, ACSS2, 115476782; propionyl-CoA synthetase: ACSS3 (115477879).
* D-Tagatose 6-phosphate <=> D-Tagatose 1,6-bisphosphate. D-Tagatose 6-phosphate + ATP <=> D-Tagatose 1,6-bisphosphate + ADP (R03236, EC 2.7.1.11). Catalysed by 6-phosphofructokinase 1: 115466761, PFKP.
* D-Tagatose 6-phosphate <=> D-Tagatose 1,6-bisphosphate. CTP + D-Tagatose 6-phosphate <=> CDP + D-Tagatose 1,6-bisphosphate (R03237, EC 2.7.1.11). Catalysed by 6-phosphofructokinase 1: 115466761, PFKP.
* D-Tagatose 6-phosphate <=> D-Tagatose 1,6-bisphosphate. UTP + D-Tagatose 6-phosphate <=> UDP + D-Tagatose 1,6-bisphosphate (R03238, EC 2.7.1.11). Catalysed by 6-phosphofructokinase 1: 115466761, PFKP.
* D-Tagatose 6-phosphate <=> D-Tagatose 1,6-bisphosphate. ITP + D-Tagatose 6-phosphate <=> IDP + D-Tagatose 1,6-bisphosphate (R03239, EC 2.7.1.11). Catalysed by 6-phosphofructokinase 1: 115466761, PFKP.
* D-myo-Inositol 1,4,5-trisphosphate <=> 1D-myo-Inositol 1,4-bisphosphate. D-myo-Inositol 1,4,5-trisphosphate + H2O <=> 1D-myo-Inositol 1,4-bisphosphate + Orthophosphate (R03394, EC 3.1.3.56). Catalysed by inositol polyphosphate 5-phosphatase INPP5A: INPP5A; inositol polyphosphate 5-phosphatase INPP5J/K: INPP5J, INPP5K.
* 1D-myo-Inositol 1,4-bisphosphate <=> myo-Inositol 4-phosphate. 1D-myo-Inositol 1,4-bisphosphate + H2O <=> myo-Inositol 4-phosphate + Orthophosphate (R03393, EC 3.1.3.57). Catalysed by inositol polyphosphate 1-phosphatase: 115465897, INPP1.
* myo-Inositol 4-phosphate <=> myo-Inositol. myo-Inositol 4-phosphate + H2O <=> myo-Inositol + Orthophosphate (R01186, EC 3.1.3.25). Catalysed by myo-inositol-1(or 4)-monophosphatase: IMPA2, IMPA1.
* D-myo-Inositol 1,4,5-trisphosphate <=> 1D-myo-Inositol 1,3,4,5-tetrakisphosphate. 1D-myo-Inositol 1,3,4,5-tetrakisphosphate + H2O <=> D-myo-Inositol 1,4,5-trisphosphate + Orthophosphate (R03434, EC 3.1.3.62). Catalysed by multiple inositol-polyphosphate phosphatase / 2,3-bisphosphoglycerate 3-phosphatase: MINPP1.
* 1D-myo-Inositol 1,3,4,5-tetrakisphosphate <=> 1D-myo-Inositol 1,3,4-trisphosphate. ATP + 1D-myo-Inositol 1,3,4-trisphosphate <=> ADP + 1D-myo-Inositol 1,3,4,5-tetrakisphosphate (R03428, EC 2.7.1.159). Catalysed by inositol-1,3,4-trisphosphate 5/6-kinase / inositol-tetrakisphosphate 1-kinase: ITPK1, 115480378.
* D-myo-Inositol 1,4,5-trisphosphate <=> 1D-myo-Inositol 1,4,5,6-tetrakisphosphate. ATP + D-myo-Inositol 1,4,5-trisphosphate <=> ADP + 1D-myo-Inositol 1,4,5,6-tetrakisphosphate (R05800, EC 2.7.1.151). Catalysed by inositol-polyphosphate multikinase: IPMK.
* 1D-myo-Inositol 1,4,5,6-tetrakisphosphate <=> 1D-myo-Inositol 1,3,4,5,6-pentakisphosphate. ATP + 1D-myo-Inositol 1,4,5,6-tetrakisphosphate <=> ADP + 1D-myo-Inositol 1,3,4,5,6-pentakisphosphate (R05801, EC 2.7.1.151). Catalysed by inositol-polyphosphate multikinase: IPMK.
* Putrescine <=> 4-Aminobutyraldehyde. Putrescine + Oxygen + H2O <=> 4-Aminobutyraldehyde + Ammonia + Hydrogen peroxide (R01151, EC 1.4.3.22). Catalysed by diamine oxidase: AOC1.
* 4-Aminobutyraldehyde <=> 4-Aminobutanoate. 4-Aminobutyraldehyde + NADP+ + H2O <=> 4-Aminobutanoate + NADPH + H+ (R01986, EC 1.2.1.3). Catalysed by aldehyde dehydrogenase (NAD+): ALDH16A1, 115479552, 115479553, 115479717, ALDH3A2; aldehyde dehydrogenase family 9 member A1: ALDH9A1; aldehyde dehydrogenase family 7 member A1: ALDH7A1.
* 4-Aminobutyraldehyde <=> 4-Aminobutanoate. 4-Aminobutyraldehyde + NAD+ + H2O <=> 4-Aminobutanoate + NADH + H+ (R02549, EC 1.2.1.3). Catalysed by aldehyde dehydrogenase (NAD+): ALDH16A1, 115479552, 115479553, 115479717, ALDH3A2; aldehyde dehydrogenase family 9 member A1: ALDH9A1; aldehyde dehydrogenase family 7 member A1: ALDH7A1.
* N-Methylputrescine <=> 1-Methylpyrrolinium. N-Methylputrescine + Oxygen + H+ <=> 1-Methylpyrrolinium + Hydrogen peroxide + Ammonia (R04027, EC 1.4.3.21). Catalysed by primary-amine oxidase: 115481417.
* Putrescine <=> N-Acetylputrescine. Acetyl-CoA + Putrescine <=> CoA + N-Acetylputrescine (R01154, EC 2.3.1.57). Catalysed by diamine N-acetyltransferase: SAT2 (115457485), 115457488, SAT1 (115469514).
* Spermidine <=> Spermine. S-Adenosylmethioninamine + Spermidine <=> 5'-Methylthioadenosine + Spermine (R02869, EC 2.5.1.22). Catalysed by spermine synthase: SMS (115469520).
* 5-Hydroxy-L-tryptophan <=> 5-Hydroxy-N-formylkynurenine. 5-Hydroxy-L-tryptophan + Oxygen <=> 5-Hydroxy-N-formylkynurenine (R02702, EC 1.13.11.52). Catalysed by indoleamine 2,3-dioxygenase: 115469301, 115469714.
* 5-Hydroxy-N-formylkynurenine <=> 5-Hydroxykynurenine. 5-Hydroxy-N-formylkynurenine + H2O <=> 5-Hydroxykynurenine + Formate (R04911, EC 3.5.1.9). Catalysed by arylformamidase: 115473577.
* L-Noradrenaline <=> 3,4-Dihydroxymandelaldehyde. L-Noradrenaline + H2O + Oxygen <=> 3,4-Dihydroxymandelaldehyde + Ammonia + Hydrogen peroxide (R02532, EC 1.4.3.4). Catalysed by monoamine oxidase: 115458927, 115469568, 115469747.
* 3,4-Dihydroxymandelaldehyde <=> L-Adrenaline. L-Adrenaline + H2O + Oxygen <=> 3,4-Dihydroxymandelaldehyde + Methylamine + Hydrogen peroxide (R02919, EC 1.4.3.4). Catalysed by monoamine oxidase: 115458927, 115469568, 115469747.
* L-Adrenaline <=> L-Metanephrine. S-Adenosyl-L-methionine + L-Adrenaline <=> S-Adenosyl-L-homocysteine + L-Metanephrine (R02920, EC 2.1.1.6). Catalysed by catechol O-methyltransferase: 115463446, 115467821, COMT.
* L-Metanephrine <=> 3-Methoxy-4-hydroxyphenylglycolaldehyde. L-Metanephrine + H2O + Oxygen <=> 3-Methoxy-4-hydroxyphenylglycolaldehyde + Hydrogen peroxide + Methylamine (R04894, EC 1.4.3.4). Catalysed by monoamine oxidase: 115458927, 115469568, 115469747.
* 3-Methoxy-4-hydroxyphenylglycolaldehyde <=> 3-Methoxy-4-hydroxymandelate. 3-Methoxy-4-hydroxyphenylglycolaldehyde + NAD+ + H2O <=> 3-Methoxy-4-hydroxymandelate + NADH + H+ (R04891, EC 1.2.1.5). Catalysed by aldehyde dehydrogenase (NAD(P)+): 115480105, ALDH3B1.
* 3-Methoxy-4-hydroxyphenylglycolaldehyde <=> 3-Methoxy-4-hydroxymandelate. 3-Methoxy-4-hydroxyphenylglycolaldehyde + NADP+ + H2O <=> 3-Methoxy-4-hydroxymandelate + NADPH + H+ (R04892, EC 1.2.1.5). Catalysed by aldehyde dehydrogenase (NAD(P)+): 115480105, ALDH3B1.
* 3,4-Dihydroxymandelaldehyde <=> 3,4-Dihydroxyphenylethyleneglycol. 3,4-Dihydroxyphenylethyleneglycol + NAD+ <=> 3,4-Dihydroxymandelaldehyde + NADH + H+ (R04880, EC 1.1.1.1). Catalysed by S-(hydroxymethyl)glutathione dehydrogenase / alcohol dehydrogenase: 115459494, 115462522; alcohol dehydrogenase 1/7: 115461128, 115461129, 115461130, 115461131, 115461133; alcohol dehydrogenase 4: 115461126, 115461127.
* 3,4-Dihydroxyphenylethyleneglycol <=> 3-Methoxy-4-hydroxyphenylethyleneglycol. S-Adenosyl-L-methionine + 3,4-Dihydroxyphenylethyleneglycol <=> S-Adenosyl-L-homocysteine + 3-Methoxy-4-hydroxyphenylethyleneglycol (R04881, EC 2.1.1.6). Catalysed by catechol O-methyltransferase: 115463446, 115467821, COMT.
* 3,4-Dihydroxymandelaldehyde <=> 3,4-Dihydroxymandelate. 3,4-Dihydroxymandelaldehyde + NAD+ + H2O <=> 3,4-Dihydroxymandelate + NADH + H+ (R04882, EC 1.2.1.5). Catalysed by aldehyde dehydrogenase (NAD(P)+): 115480105, ALDH3B1.
* 3,4-Dihydroxymandelate <=> 3-Methoxy-4-hydroxymandelate. S-Adenosyl-L-methionine + 3,4-Dihydroxymandelate <=> S-Adenosyl-L-homocysteine + 3-Methoxy-4-hydroxymandelate (R04887, EC 2.1.1.6). Catalysed by catechol O-methyltransferase: 115463446, 115467821, COMT.
* 3,4-Dihydroxymandelaldehyde <=> 3,4-Dihydroxymandelate. 3,4-Dihydroxymandelaldehyde + NADP+ + H2O <=> 3,4-Dihydroxymandelate + NADPH + H+ (R04883, EC 1.2.1.5). Catalysed by aldehyde dehydrogenase (NAD(P)+): 115480105, ALDH3B1.
* L-Noradrenaline <=> L-Normetanephrine. S-Adenosyl-L-methionine + L-Noradrenaline <=> S-Adenosyl-L-homocysteine + L-Normetanephrine (R02534, EC 2.1.1.6). Catalysed by catechol O-methyltransferase: 115463446, 115467821, COMT.
* L-Normetanephrine <=> 3-Methoxy-4-hydroxyphenylglycolaldehyde. L-Normetanephrine + H2O + Oxygen <=> 3-Methoxy-4-hydroxyphenylglycolaldehyde + Ammonia + Hydrogen peroxide (R04893, EC 1.4.3.4). Catalysed by monoamine oxidase: 115458927, 115469568, 115469747.
* L-Glutamate 5-semialdehyde <=> L-Glutamate. L-Glutamate 5-semialdehyde + NAD+ + H2O <=> L-Glutamate + NADH + H+ (R00245, EC 1.2.1.88). Catalysed by 1-pyrroline-5-carboxylate dehydrogenase: ALDH4A1.
* 3'-Phosphoadenylyl sulfate <=> Adenylyl sulfate. 3'-Phosphoadenylyl sulfate + H2O <=> Adenylyl sulfate + Orthophosphate (R00508, EC 3.1.3.7). Catalysed by 3'(2'), 5'-bisphosphate nucleotidase: BPNT1 (115465501); Golgi-resident PAP phosphatase: BPNT2 (115477635).
* D-Galactose <=> Galactitol. D-Galactose + NADH + H+ <=> Galactitol + NAD+ (R01093, EC 1.1.1.21). Catalysed by aldehyde reductase: 115477691.
* D-Galactose <=> Galactitol. D-Galactose + NADPH + H+ <=> Galactitol + NADP+ (R01095, EC 1.1.1.21). Catalysed by aldehyde reductase: 115477691.
* UDP-alpha-D-galactose <=> Lactose. UDP-alpha-D-galactose + D-Glucose <=> UDP + Lactose (R00503, EC 2.4.1.22). Catalysed by beta-1,4-galactosyltransferase 1: B4GALT1; beta-1,4-galactosyltransferase 2: 115471760, 115472011.
* Lactose <=> alpha-D-Glucose + D-Galactose. Lactose + H2O <=> alpha-D-Glucose + D-Galactose (R01678, EC 3.2.1.108, 3.2.1.23). Catalysed by lactase-phlorizin hydrolase: LCT (115475128); beta-galactosidase: 115473996.
* Raffinose <=> Sucrose. Raffinose + H2O <=> D-Galactose + Sucrose (R01103, EC 3.2.1.22). Catalysed by alpha-galactosidase: GLA (115474272).
* Melibiose <=> D-Glucose. Melibiose + H2O <=> D-Galactose + D-Glucose (R01101, EC 3.2.1.22). Catalysed by alpha-galactosidase: GLA.
* D-Gal alpha 1->6D-Gal alpha 1->6D-Glucose <=> D-Galactose. D-Gal alpha 1->6D-Gal alpha 1->6D-Glucose + H2O <=> D-Galactose + Melibiose (R05549, EC 3.2.1.22). Catalysed by alpha-galactosidase: GLA.
* Raffinose <=> Stachyose. Stachyose + H2O <=> Raffinose + D-Galactose (R03634, EC 3.2.1.22). Catalysed by alpha-galactosidase: GLA.
* 1-Alkyl-2-acylglycerol <=> 1-Alkyl-2-acylglycerophosphoethanolamine. CDP-ethanolamine + 1-Alkyl-2-acylglycerol <=> CMP + 1-Alkyl-2-acylglycerophosphoethanolamine (R06364, EC 2.7.8.1). Catalysed by ethanolaminephosphotransferase: SELENOI, 115477313; choline/ethanolamine phosphotransferase: CEPT1.
* sn-Glycerol 3-phosphate <=> Glycerone phosphate. sn-Glycerol 3-phosphate + NAD+ <=> Glycerone phosphate + NADH + H+ (R00842, EC 1.1.1.8). Catalysed by glycerol-3-phosphate dehydrogenase (NAD+): GPD1L (115460194), GPD1 (115466756), 115474513.
* sn-Glycerol 3-phosphate <=> Glycerol. ATP + Glycerol <=> ADP + sn-Glycerol 3-phosphate (R00847, EC 2.7.1.30). Catalysed by glycerol kinase: GK (115469584).
* sn-Glycerol 3-phosphate <=> Glycerone phosphate. sn-Glycerol 3-phosphate + FAD <=> Glycerone phosphate + FADH2 (R00848, EC 1.1.5.3). Catalysed by glycerol-3-phosphate dehydrogenase: GPD2 (115473705).
* Acylglycerone phosphate <=> O-Alkylglycerone phosphate. Acylglycerone phosphate + Long-chain alcohol <=> O-Alkylglycerone phosphate + Long-chain acid anion (R04311, EC 2.5.1.26). Catalysed by alkyldihydroxyacetonephosphate synthase: AGPS (115473849).
* 1-Alkyl-2-acetyl-sn-glycerol <=> 2-Acetyl-1-alkyl-sn-glycero-3-phosphocholine. CDP-choline + 1-Alkyl-2-acetyl-sn-glycerol <=> CMP + 2-Acetyl-1-alkyl-sn-glycero-3-phosphocholine (R04321, EC 2.7.8.2). Catalysed by diacylglycerol cholinephosphotransferase: CHPT1; choline/ethanolamine phosphotransferase: CEPT1.
* 2-Acetyl-1-alkyl-sn-glycero-3-phosphocholine <=> 1-Organyl-2-lyso-sn-glycero-3-phosphocholine. Acetyl-CoA + 1-Organyl-2-lyso-sn-glycero-3-phosphocholine <=> CoA + 2-Acetyl-1-alkyl-sn-glycero-3-phosphocholine (R03437, EC 2.3.1.67). Catalysed by lysophosphatidylcholine acyltransferase / lyso-PAF acetyltransferase: LPCAT2 (115470784), LPCAT1 (115474396); lysophospholipid acyltransferase: LPCAT4 (115457701).
* 1-Organyl-2-lyso-sn-glycero-3-phosphocholine <=> 1-Radyl-2-acyl-sn-glycero-3-phosphocholine. Acyl-CoA + 1-Organyl-2-lyso-sn-glycero-3-phosphocholine <=> CoA + 1-Radyl-2-acyl-sn-glycero-3-phosphocholine (R03438, EC 2.3.1.23). Catalysed by lysophosphatidylcholine acyltransferase / lyso-PAF acetyltransferase: LPCAT2, LPCAT1.
* 1-Organyl-2-lyso-sn-glycero-3-phosphocholine <=> 1-Radyl-2-acyl-sn-glycero-3-phosphocholine. 1-Radyl-2-acyl-sn-glycero-3-phosphocholine + H2O <=> 1-Organyl-2-lyso-sn-glycero-3-phosphocholine + Carboxylate (R07387, EC 3.1.1.4). Catalysed by secretory phospholipase A2: 115456665, 115456696, 115456906, PLA2G12A, 115468859, PLA2G12B, 115471424, PLA2G10, PLA2G3; phospholipase B1, membrane-associated: PLB1; cytosolic phospholipase A2: 115457584, 115458317, PLA2G4A, PLA2G4D, PLA2G4F, 115478075; calcium-independent phospholipase A2: PLA2G6; HRAS-like suppressor 3: 115480100, 115480101.
* 2-Acetyl-1-alkyl-sn-glycero-3-phosphocholine <=> 1-Organyl-2-lyso-sn-glycero-3-phosphocholine. 2-Acetyl-1-alkyl-sn-glycero-3-phosphocholine + H2O <=> 1-Organyl-2-lyso-sn-glycero-3-phosphocholine + Acetate (R04452, EC 3.1.1.47). Catalysed by platelet-activating factor acetylhydrolase: PLA2G7 (115467092), PAFAH2 (115479450); platelet-activating factor acetylhydrolase IB subunit alpha: PAFAH1B1 (115456481); platelet-activating factor acetylhydrolase IB subunit beta/gamma: PAFAH1B3 (115476090), PAFAH1B2 (115481754).
* 1,2-Diacyl-sn-glycerol <=> Phosphatidate. ATP + 1,2-Diacyl-sn-glycerol <=> ADP + Phosphatidate (R02240, EC 2.7.1.107). Catalysed by diacylglycerol kinase (ATP): DGKQ (115462042), DGKA (115465898), DGKZ (115468827), DGKB (115469031), DGKH (115469616), DGKE (115473432), DGKK (115473994), DGKI (115478316), DGKD (115479326).
* N-Acetyl-D-glucosamine 6-phosphate <=> D-Glucosamine 6-phosphate. N-Acetyl-D-glucosamine 6-phosphate + H2O <=> D-Glucosamine 6-phosphate + Acetate (R02059, EC 3.5.1.25). Catalysed by N-acetylglucosamine-6-phosphate deacetylase: AMDHD2 (115475759).
* cis-4-Hydroxy-D-proline <=> 1-Pyrroline-4-hydroxy-2-carboxylate. cis-4-Hydroxy-D-proline + Oxygen <=> 1-Pyrroline-4-hydroxy-2-carboxylate + Hydrogen peroxide (R04221, EC 1.4.3.3). Catalysed by D-amino-acid oxidase: 115479103, DAO.
* 3-(Methylthio)propanoate <=> 1,2-Dihydroxy-5-(methylthio)pent-1-en-3-one. 1,2-Dihydroxy-5-(methylthio)pent-1-en-3-one + Oxygen <=> 3-(Methylthio)propanoate + Formate + CO (R07363, EC 1.13.11.53). Catalysed by 1,2-dihydroxy-3-keto-5-methylthiopentene dioxygenase: 115459133, ADI1.
* Ethylene oxide <=> Ethylene glycol. Ethylene oxide + H2O <=> Ethylene glycol (R05842, EC 3.3.2.10). Catalysed by soluble epoxide hydrolase / lipid-phosphate phosphatase: EPHX2 (115467028).
* Phytic acid <=> 1-Diphosinositol pentakisphosphate. ATP + Phytic acid <=> ADP + 1-Diphosinositol pentakisphosphate (R05799, EC 2.7.4.24). Catalysed by inositol-hexakisphosphate/diphosphoinositol-pentakisphosphate 1-kinase: PPIP5K1 (115459840), PPIP5K2 (115463174).
* 1-Diphosinositol pentakisphosphate <=> 1D-myo-Inositol 1,5-bis(diphosphate) 2,3,4,6-tetrakisphosphate. ATP + 1-Diphosinositol pentakisphosphate <=> ADP + 1D-myo-Inositol 1,5-bis(diphosphate) 2,3,4,6-tetrakisphosphate (R10548, EC 2.7.4.21). Catalysed by inositol-hexakisphosphate 5-kinase: IP6K2 (115471565), IP6K1 (115471594), IP6K3 (115482160).
* Phytic acid <=> 5-PP-InsP5. ATP + Phytic acid <=> ADP + 5-PP-InsP5 (R09087, EC 2.7.4.21). Catalysed by inositol-hexakisphosphate 5-kinase: IP6K2, IP6K1, IP6K3.
* 5-PP-InsP5 <=> 1D-myo-Inositol 1,5-bis(diphosphate) 2,3,4,6-tetrakisphosphate. ATP + 5-PP-InsP5 <=> ADP + 1D-myo-Inositol 1,5-bis(diphosphate) 2,3,4,6-tetrakisphosphate (R08964, EC 2.7.4.24). Catalysed by inositol-hexakisphosphate/diphosphoinositol-pentakisphosphate 1-kinase: PPIP5K1, PPIP5K2.
* Calcidiol <=> Secalciferol. Calcidiol + 2 Reduced adrenal ferredoxin + 2 H+ + Oxygen <=> Secalciferol + 2 Oxidized adrenal ferredoxin + H2O (R09516, EC 1.14.15.16). Catalysed by vitamin D3 24-hydroxylase: 115456829, CYP24A1 (115476453).
* Calcitriol <=> Calcitetrol. Calcitriol + 2 Reduced adrenal ferredoxin + 2 H+ + Oxygen <=> Calcitetrol + 2 Oxidized adrenal ferredoxin + H2O (R09515, EC 1.14.15.16). Catalysed by vitamin D3 24-hydroxylase: 115456829, CYP24A1.
* 1-Acylglycerol <=> 1-Acyl-sn-glycerol 3-phosphate. ATP + 1-Acylglycerol <=> ADP + 1-Acyl-sn-glycerol 3-phosphate (R02757, EC 2.7.1.94). Catalysed by acylglycerol kinase: AGK (115478787).
* 1-Acylglycerol <=> 1,2-Diacyl-sn-glycerol. Acyl-CoA + 1-Acylglycerol <=> CoA + 1,2-Diacyl-sn-glycerol (R03755, EC 2.3.1.22). Catalysed by 2-acylglycerol O-acyltransferase 2: 115458197, MOGAT2 (115468386); 2-acylglycerol O-acyltransferase 1: MOGAT1 (115479143).
* 1-Acylglycerol <=> 1,2-Diacyl-sn-glycerol. 2,3-Dehydroacyl-CoA + 1-Acylglycerol <=> CoA + 1,2-Diacyl-sn-glycerol (R03756, EC 2.3.1.22). Catalysed by 2-acylglycerol O-acyltransferase 2: 115458197, MOGAT2; 2-acylglycerol O-acyltransferase 1: MOGAT1.
* Lactosylceramide <=> Globotriaosylceramide. H2O + Globotriaosylceramide <=> D-Galactose + Lactosylceramide (R05961, EC 3.2.1.22). Catalysed by alpha-galactosidase: GLA.
* Globotriaosylceramide <=> Globoside. H2O + Globoside <=> N-Acetyl-D-galactosamine + Globotriaosylceramide (R05963, EC 3.2.1.52). Catalysed by hexosaminidase: HEXA, HEXB.
* Galactosylgloboside <=> Monosialylgalactosylgloboside. CMP-N-acetylneuraminate + Galactosylgloboside <=> CMP + Monosialylgalactosylgloboside (R05967, EC 2.4.3.2). Catalysed by beta-galactoside alpha-2,3-sialyltransferase (sialyltransferase 4A): 115459609, ST3GAL1; beta-galactoside alpha-2,3-sialyltransferase (sialyltransferase 4B): ST3GAL2.
* Globoside <=> IV4-alpha-Gal-Gb4Cer. UDP-D-galactose + Globoside <=> UDP + IV4-alpha-Gal-Gb4Cer (R11376, EC 2.4.1.228). Catalysed by lactosylceramide 4-alpha-galactosyltransferase: A4GALT.
* IV4-alpha-Gal-Gb4Cer <=> NORint. UDP-N-acetyl-D-galactosamine + IV4-alpha-Gal-Gb4Cer <=> UDP + NORint (R11379, EC 2.4.1.79). Catalysed by galactosylgalactosylglucosylceramide beta-D-acetylgalactosaminyltransferase: B3GALNT1.
* NORint <=> NOR2 antigen. UDP-D-galactose + NORint <=> UDP + NOR2 antigen (R11377, EC 2.4.1.228). Catalysed by lactosylceramide 4-alpha-galactosyltransferase: A4GALT.
* GM3 <=> GM2. UDP-N-acetyl-D-galactosamine + GM3 <=> UDP + GM2 (R05939, EC 2.4.1.92). Catalysed by (N-Acetylneuraminyl)-galactosylglucosylceramide N-acetylgalactosaminyltransferase: B4GALNT1 (115465835).
* GM2 <=> GM1. UDP-D-galactose + GM2 <=> UDP + GM1 (R05941, EC 2.4.1.62). Catalysed by ganglioside galactosyltransferase: B3GALT4 (115466148).
* GM1 <=> GD1a. CMP-N-acetylneuraminate + GM1 <=> CMP + GD1a (R05942, EC 2.4.3.2). Catalysed by beta-galactoside alpha-2,3-sialyltransferase (sialyltransferase 4A): 115459609, ST3GAL1; beta-galactoside alpha-2,3-sialyltransferase (sialyltransferase 4B): ST3GAL2.
* GD1a <=> GT1a. CMP-N-acetylneuraminate + GD1a <=> CMP + GT1a (R05943, EC 2.4.3.-). Catalysed by alpha-N-acetyl-neuraminate alpha-2,8-sialyltransferase (sialyltransferase 8E): ST8SIA5.
* GM2 <=> GM1. GM1 + H2O <=> GM2 + D-Galactose (R06010, EC 3.2.1.23). Catalysed by beta-galactosidase: 115473996.
* GM3 <=> GM2. GM2 + H2O <=> GM3 + N-Acetyl-D-galactosamine (R06004, EC 3.2.1.52). Catalysed by hexosaminidase: HEXA, HEXB.
* GD3 <=> GD2. UDP-N-acetyl-D-galactosamine + GD3 <=> UDP + GD2 (R05946, EC 2.4.1.92). Catalysed by (N-Acetylneuraminyl)-galactosylglucosylceramide N-acetylgalactosaminyltransferase: B4GALNT1.
* GD2 <=> GD1b. UDP-D-galactose + GD2 <=> UDP + GD1b (R05948, EC 2.4.1.62). Catalysed by ganglioside galactosyltransferase: B3GALT4.
* GD1b <=> GT1b. CMP-N-acetylneuraminate + GD1b <=> CMP + GT1b (R05949, EC 2.4.3.2). Catalysed by beta-galactoside alpha-2,3-sialyltransferase (sialyltransferase 4A): 115459609, ST3GAL1; beta-galactoside alpha-2,3-sialyltransferase (sialyltransferase 4B): ST3GAL2.
* GT1b <=> GQ1b. CMP-N-acetylneuraminate + GT1b <=> CMP + GQ1b (R05950, EC 2.4.99.-). Catalysed by alpha-N-acetyl-neuraminate alpha-2,8-sialyltransferase (sialyltransferase 8E): ST8SIA5.
* GT3 <=> GT2. UDP-N-acetyl-D-galactosamine + GT3 <=> UDP + GT2 (R05952, EC 2.4.1.92). Catalysed by (N-Acetylneuraminyl)-galactosylglucosylceramide N-acetylgalactosaminyltransferase: B4GALNT1.
* GT2 <=> GT1c. UDP-D-galactose + GT2 <=> UDP + GT1c (R05953, EC 2.4.1.62). Catalysed by ganglioside galactosyltransferase: B3GALT4.
* Choline phosphate <=> Choline. Choline phosphate + H2O <=> Choline + Orthophosphate (R06871, EC 3.1.3.75). Catalysed by phosphoethanolamine/phosphocholine phosphatase: PHOSPHO1 (115482099).
* Phosphatidylethanolamine <=> Phosphatidate. Phosphatidylethanolamine + H2O <=> Ethanolamine + Phosphatidate (R02051, EC 3.1.4.4). Catalysed by phospholipase D1/2: PLD2, PLD1; phospholipase D3/4: PLD4, PLD3, 115480684.
* Phosphatidylethanolamine <=> Phosphatidylserine. Phosphatidylethanolamine + L-Serine <=> Phosphatidylserine + Ethanolamine (R07376, EC 2.7.8.29). Catalysed by phosphatidylserine synthase 2: PTDSS2 (115468946).
* CDP-diacylglycerol <=> Phosphatidylglycerophosphate. CDP-diacylglycerol + sn-Glycerol 3-phosphate <=> CMP + Phosphatidylglycerophosphate (R01801, EC 2.7.8.5). Catalysed by CDP-diacylglycerol---glycerol-3-phosphate 3-phosphatidyltransferase: PGS1 (115473571).
* CDP-diacylglycerol + Phosphatidylglycerol <=> Cardiolipin. Phosphatidylglycerol + CDP-diacylglycerol <=> Cardiolipin + CMP (R02030, EC 2.7.8.41). Catalysed by cardiolipin synthase (CMP-forming): CRLS1 (115465664).
* D-Glucose 6-phosphate <=> D-Glucose. ATP + D-Glucose <=> ADP + D-Glucose 6-phosphate (R00299, EC 2.7.1.1, 2.7.1.2). Catalysed by hexokinase: 115469296, 115470187, 115471270, 115471271, HK3; glucokinase: GCK.
* D-Glucose 6-phosphate <=> D-Glucose. D-Glucose 6-phosphate + H2O <=> D-Glucose + Orthophosphate (R00303, EC 3.1.3.9). Catalysed by glucose-6-phosphatase: 115481568, G6PC3, 115481674.
* D-Glucose 6-phosphate <=> D-Fructose 6-phosphate (R00771, EC 5.3.1.9). Catalysed by glucose-6-phosphate isomerase: GPI.
* D-Glucose 6-phosphate <=> 1D-myo-Inositol 3-phosphate (R07324, EC 5.5.1.4). Catalysed by myo-inositol-1-phosphate synthase: ISYNA1 (115480020).
* D-Ornithine <=> 5-Amino-2-oxopentanoic acid. D-Ornithine + H2O + Oxygen <=> 5-Amino-2-oxopentanoic acid + Ammonia + Hydrogen peroxide (R02457, EC 1.4.3.3). Catalysed by D-amino-acid oxidase: 115479103, DAO.
* Lactosylceramide <=> Glucosylceramide. Lactosylceramide + H2O <=> Glucosylceramide + D-Galactose (R03355, EC 3.2.1.23). Catalysed by beta-galactosidase: 115473996.
* Lactosylceramide <=> GA2. UDP-N-acetyl-D-galactosamine + Lactosylceramide <=> UDP + GA2 (R05938, EC 2.4.1.92). Catalysed by (N-Acetylneuraminyl)-galactosylglucosylceramide N-acetylgalactosaminyltransferase: B4GALNT1.
* GA2 <=> Asialo-GM1. UDP-D-galactose + GA2 <=> UDP + Asialo-GM1 (R05956, EC 2.4.1.62). Catalysed by ganglioside galactosyltransferase: B3GALT4.
* Asialo-GM1 <=> GM1b. CMP-N-acetylneuraminate + Asialo-GM1 <=> CMP + GM1b (R05957, EC 2.4.3.2). Catalysed by beta-galactoside alpha-2,3-sialyltransferase (sialyltransferase 4A): 115459609, ST3GAL1; beta-galactoside alpha-2,3-sialyltransferase (sialyltransferase 4B): ST3GAL2.
* GM1b <=> GD1c. CMP-N-acetylneuraminate + GM1b <=> CMP + GD1c (R05958). Catalysed by alpha-N-acetyl-neuraminate alpha-2,8-sialyltransferase (sialyltransferase 8E): ST8SIA5.
* Lactosylceramide <=> Lactosylceramide sulfate. 3'-Phosphoadenylyl sulfate + Lactosylceramide <=> Adenosine 3',5'-bisphosphate + Lactosylceramide sulfate (R12960, EC 2.8.2.11). Catalysed by galactosylceramide sulfotransferase: GAL3ST1.
* Lactosylceramide sulfate <=> Gangliotriaosylceramide-II3 sulfate. UDP-N-acetyl-D-galactosamine + Lactosylceramide sulfate <=> UDP + Gangliotriaosylceramide-II3 sulfate (R12962, EC 2.4.1.92). Catalysed by (N-Acetylneuraminyl)-galactosylglucosylceramide N-acetylgalactosaminyltransferase: B4GALNT1.
* Lactosylceramide sulfate <=> Gangliotriaosylceramide-II3 sulfate. Gangliotriaosylceramide-II3 sulfate + H2O <=> Lactosylceramide sulfate + N-Acetyl-D-galactosamine (R12963, EC 3.2.1.52). Catalysed by hexosaminidase: HEXA, HEXB.
* Lactosylceramide <=> Lactosylceramide sulfate. Lactosylceramide sulfate + H2O <=> Lactosylceramide + Sulfate (R12961, EC 3.1.6.8). Catalysed by arylsulfatase A: ARSA, 115481786.
* Glutathione <=> Cys-Gly. Glutathione + H2O <=> Cys-Gly + L-Glutamate (R00494, EC 3.4.19.13). Catalysed by gamma-glutamyltranspeptidase / glutathione hydrolase: GGT6 (115462764), GGT7 (115475868), 115478741; gamma-glutamyltranspeptidase / glutathione hydrolase / leukotriene-C4 hydrolase: GGT5 (115479853), 115480022, GGTLC2 (115480694).
* Cys-Gly <=> Glycine + L-Cysteine. Cys-Gly + H2O <=> L-Cysteine + Glycine (R00899, EC 3.4.11.1, 3.4.11.2). Catalysed by aminopeptidase N: 115459871, 115459872; cytosol aminopeptidase: LAP3 (115461428).
* Glutathione <=> (5-L-Glutamyl)-L-amino acid. Glutathione + L-Amino acid <=> Cys-Gly + (5-L-Glutamyl)-L-amino acid (R01262, EC 2.3.2.2). Catalysed by gamma-glutamyltranspeptidase / glutathione hydrolase: GGT6, GGT7, 115478741; gamma-glutamyltranspeptidase / glutathione hydrolase / leukotriene-C4 hydrolase: GGT5, 115480022, GGTLC2.
* (5-L-Glutamyl)-L-amino acid <=> 5-Oxoproline. (5-L-Glutamyl)-L-amino acid <=> 5-Oxoproline + L-Amino acid (R03749, EC 4.3.2.9). Catalysed by gamma-glutamylcyclotransferase: GGCT.
* Glutathione <=> R-S-Glutathione. RX + Glutathione <=> Halide + R-S-Glutathione (R03522, EC 2.5.1.18). Catalysed by glutathione S-transferase: MGST2 (115462704), 115467195, 115467196, 115469971, 115469972, MGST3 (115472771), MGST1 (115477912), 115479947, 115480681, 115481630; prostaglandin-H2 D-isomerase / glutathione transferase: HPGDS (115461113); glutathione S-transferase kappa 1: GSTK1 (115457962); glutathione S-transferase P: GSTP1 (115456742), 115456748, 115456755, 115456763, 115456768, 115460575; glutathione transferase: LANCL1 (115473876).
* R-S-Glutathione <=> R-S-Cysteinylglycine. R-S-Glutathione + H2O <=> R-S-Cysteinylglycine + L-Glutamate (R03916, EC 2.3.2.2). Catalysed by gamma-glutamyltranspeptidase / glutathione hydrolase: GGT6, GGT7, 115478741; gamma-glutamyltranspeptidase / glutathione hydrolase / leukotriene-C4 hydrolase: GGT5, 115480022, GGTLC2.
* R-S-Cysteinylglycine <=> S-Substituted L-cysteine. R-S-Cysteinylglycine + H2O <=> S-Substituted L-cysteine + Glycine (R04951, EC 3.4.11.1, 3.4.11.2). Catalysed by aminopeptidase N: 115459871, 115459872; cytosol aminopeptidase: LAP3.
* S-Substituted L-cysteine <=> S-Substituted N-acetyl-L-cysteine. Acetyl-CoA + S-Substituted L-cysteine <=> CoA + S-Substituted N-acetyl-L-cysteine (R04950, EC 2.3.1.80). Catalysed by N-acetyltransferase 8: 115461243, 115461244.
* Glutathione disulfide <=> Glutathione. 2 Glutathione + NADP+ <=> Glutathione disulfide + NADPH + H+ (R00115, EC 1.8.1.7). Catalysed by glutathione reductase (NADPH): GSR (115463761).
* Glutathione <=> 5-Oxoproline + Cys-Gly. Glutathione <=> Cys-Gly + 5-Oxoproline (R11861, EC 4.3.2.7). Catalysed by glutathione-specific gamma-glutamylcyclotransferase: CHAC2 (115464230), CHAC1 (115478120).
* Glutathione disulfide <=> Glutathione. Hydrogen peroxide + 2 Glutathione <=> Glutathione disulfide + 2 H2O (R00274, EC 1.11.1.9). Catalysed by glutathione peroxidase: GPX8 (115462263), GPX1 (115471704), GPX7 (115472014), GPX3 (115475577), GPX2 (115477718).
